Lysine metabolism in an organism or community that the file does not name
Subsystem of SRR9220382.asm1 (Gibbons-Lab/2021_microbiome_course_data), a genome-scale metabolic model of an organism or community that the file does not name. It holds 5 reactions and 3 genes.
The model file names no subsystems; reactions are grouped by the subsystem or pathway that their identifiers have in BiGG, VMH, KEGG or MetaCyc, so a group may be only a fragment of its pathway.

reaction | equation | compartment | EC | gene rule | PMID
L-aminoadipate-semialdehyde dehydrogenase (NADH) | L 2 Aminoadipate 6 semialdehyde + H2O + NAD+ → L 2 Aminoadipate + 2 H+ + NADH | cytosol | 1.2.1.31 | - | -
2 aminoadipate transaminase | 2 Oxoadipate + L-Glutamate ⇌ L 2 Aminoadipate + 2-Oxoglutarate | cytosol | 2.6.1.39 | k141_19_411 or k141_8_211 | -
Glutaryl-CoA synthetase | ATP + CoA + Glutarate → ADP + Glutaryl-CoA mitochondria + Phosphate | cytosol | 6.2.1.6 | k141_19_440 | -
Glutaryl CoAdihydrolipoamide S succinyltransferase | S-Glutaryldihydrolipoamide + CoA ⇌ Dihydrolipoamide + Glutaryl-CoA mitochondria | cytosol | 2.3.1.61 | - | -
2 Oxoadipatelipoamde 2 oxidoreductase decarboxylating and acceptor succinylating | 2 Oxoadipate + H+ + Lipoamide → S-Glutaryldihydrolipoamide + CO2 | cytosol | 1.2.4.2 | - | -